One subsystem of KBase model GCF_000807255.1, a genome-scale metabolic model of Clostridium pasteurianum DSM 525 = ATCC 6013: 3 reactions and 8 genes.
The model file names no subsystems; reactions are grouped by the subsystem or pathway that their identifiers have in BiGG, VMH, KEGG or MetaCyc, so a group may be only a fragment of its pathway.

- NAD + CoA + Acetaldehyde <-> NADH + Acetyl-CoA + H+ in the cytosol. acetaldehyde:NAD+ oxidoreductase (CoA-acetylating) (EC 1.2.1.10), encoded by CLPA_RS02750 and CLPA_RS14065 and CLPA_RS07580 and CLPA_RS07340.
- Pyruvate + Acetaldehyde <-> 4-Hydroxy-2-oxovalerate in the cytosol. 4-hydroxy-2-oxopentanoate pyruvate-lyase (acetaldehyde-forming) (EC 4.1.3.39), encoded by CLPA_RS05805.
- 2-Oxoglutarate + L-Phenylalanine <-> L-Glutamate + Phenylpyruvate in the cytosol. L-Phenylalanine:2-oxoglutarate aminotransferase (EC 2.6.1.1, 2.6.1.5, 2.6.1.57), encoded by CLPA_RS14355 or (CLPA_RS16345 and CLPA_RS15860).

Genes: CLPA_RS02750, CLPA_RS14065, CLPA_RS07580, CLPA_RS07340, CLPA_RS05805, CLPA_RS14355, CLPA_RS16345, CLPA_RS15860

Subsystem: Phenylalanine metabolism